Galactose metabolism in Lacticaseibacillus rhamnosus
Subsystem of Lactobacillus rhamnosus strain ASCC 3018 (Tjmoutinho/Lactobacillus), a genome-scale metabolic model of Lacticaseibacillus rhamnosus. It holds 15 reactions and 36 genes.
The model file names no subsystems; reactions are grouped by the subsystem or pathway that their identifiers have in BiGG, VMH, KEGG or MetaCyc, so a group may be only a fragment of its pathway.

1. UDPglucose 4-epimerase, EC 5.1.3.2
   UDP-glucose <-> UDP-galactose  (cytosol)
   Genes: 47715_._208_._peg_._1739 or 47715_._208_._peg_._419

2. UTP:alpha-D-galactose-1-phosphate uridylyltransferase, EC 2.7.7.10
   UTP + D-Galactose 1-phosphate <-> PPi + UDP-galactose  (cytosol)
   Genes: 47715_._208_._peg_._420

3. a-galactosidase (stachyose), EC 3.2.1.22
   H2O + Stachyose -> Galactose + Melitose  (cytosol)
   Genes: 47715_._208_._peg_._1082 or 47715_._208_._peg_._1421 or 47715_._208_._peg_._1564 or 47715_._208_._peg_._1626 or 47715_._208_._peg_._1814 or 47715_._208_._peg_._2071 or 47715_._208_._peg_._2119 or 47715_._208_._peg_._2219 or 47715_._208_._peg_._2351 or 47715_._208_._peg_._2425 or 47715_._208_._peg_._2687 or 47715_._208_._peg_._350 or 47715_._208_._peg_._445 or 47715_._208_._peg_._52 or 47715_._208_._peg_._769

4. melibiose galactohydrolase, EC 3.2.1.22
   H2O + Melibiose <-> D-Glucose + Galactose  (cytosol)
   Genes: 47715_._208_._peg_._1082 or 47715_._208_._peg_._1421 or 47715_._208_._peg_._1564 or 47715_._208_._peg_._1626 or 47715_._208_._peg_._1814 or 47715_._208_._peg_._2071 or 47715_._208_._peg_._2119 or 47715_._208_._peg_._2219 or 47715_._208_._peg_._2351 or 47715_._208_._peg_._2425 or 47715_._208_._peg_._2687 or 47715_._208_._peg_._350 or 47715_._208_._peg_._445 or 47715_._208_._peg_._52 or 47715_._208_._peg_._769

5. ATP:D-galactose 1-phosphotransferase, EC 2.7.1.6
   ATP + Galactose <-> ADP + H+ + D-Galactose 1-phosphate  (cytosol)
   Genes: 47715_._208_._peg_._418

6. Raffinose galactohydrolase, EC 3.2.1.22
   H2O + Melitose -> Sucrose + Galactose  (cytosol)
   Genes: 47715_._208_._peg_._1082 or 47715_._208_._peg_._1421 or 47715_._208_._peg_._1564 or 47715_._208_._peg_._1626 or 47715_._208_._peg_._1814 or 47715_._208_._peg_._2071 or 47715_._208_._peg_._2119 or 47715_._208_._peg_._2219 or 47715_._208_._peg_._2351 or 47715_._208_._peg_._2425 or 47715_._208_._peg_._2687 or 47715_._208_._peg_._350 or 47715_._208_._peg_._445 or 47715_._208_._peg_._52 or 47715_._208_._peg_._769

7. sucrose glucohydrolase, EC 3.2.1.10, 3.2.1.20, 3.2.1.48
   H2O + Sucrose -> D-Glucose + D-Fructose  (cytosol)
   Genes: (47715_._208_._peg_._2578 or 47715_._208_._peg_._2579 or 47715_._208_._peg_._330) or 47715_._208_._peg_._2876 or (47715_._208_._peg_._2702 or 47715_._208_._peg_._828)

8. Lactose 6-phosphate 6-phosphogalactohydrolase, EC 3.2.1.85
   H2O + Lactose-6-phosphate -> beta-D-Glucose + 6-Phospho-D-galactose  (cytosol)
   Genes: 47715_._208_._peg_._1612 or 47715_._208_._peg_._415

9. D-Galactose 6-phosphate ketol-isomerase, EC 5.3.1.26
   6-Phospho-D-galactose <-> D-Tagatose 6-phosphate  (cytosol)
   Genes: 47715_._208_._peg_._434 or 47715_._208_._peg_._433

10. UTP:D-Tagatose 6-phosphate 1-phosphotransferase, EC 2.7.1.11
   UTP + D-Tagatose 6-phosphate <-> UDP + H+ + D-Tagatose 1,6-biphosphate  (cytosol)
   Genes: 47715_._208_._peg_._2231

11. CTP:D-Tagatose 6-phosphate 1-phosphotransferase, EC 2.7.1.11
   CTP + D-Tagatose 6-phosphate <-> H+ + CDP + D-Tagatose 1,6-biphosphate  (cytosol)
   Genes: 47715_._208_._peg_._2231

12. ATP:D-tagatose-6-phosphate 1-phosphotransferase, EC 2.7.1.11, 2.7.1.144, 2.7.1.56
   ATP + D-Tagatose 6-phosphate <-> ADP + H+ + D-Tagatose 1,6-biphosphate  (cytosol)
   Genes: ((47715_._208_._peg_._302 or 47715_._208_._peg_._431) and 47715_._208_._peg_._1251) or 47715_._208_._peg_._1267 or 47715_._208_._peg_._2231 or 47715_._208_._peg_._418

13. ITP:D-Tagatose 6-phosphate 1-phosphotransferase, EC 2.7.1.11
   ITP + D-Tagatose 6-phosphate <-> H+ + IDP + D-Tagatose 1,6-biphosphate  (cytosol)
   Genes: 47715_._208_._peg_._2231

14. D-tagatose 1,6-bisphosphate D-glyceraldehyde-3-phosphate-lyase (glycerone-phosphate-forming), EC 4.1.2.40
   D-Tagatose 1,6-biphosphate <-> Glycerone-phosphate + Glyceraldehyde3-phosphate  (cytosol)
   Genes: 47715_._208_._peg_._230 or 47715_._208_._peg_._432

15. rxn03838, EC 3.2.1.22
   H2O + Manninotriose -> Galactose + Melibiose  (cytosol)
   Genes: 47715_._208_._peg_._1082 or 47715_._208_._peg_._1421 or 47715_._208_._peg_._1564 or 47715_._208_._peg_._1626 or 47715_._208_._peg_._1814 or 47715_._208_._peg_._2071 or 47715_._208_._peg_._2119 or 47715_._208_._peg_._2219 or 47715_._208_._peg_._2351 or 47715_._208_._peg_._2425 or 47715_._208_._peg_._2687 or 47715_._208_._peg_._350 or 47715_._208_._peg_._445 or 47715_._208_._peg_._52 or 47715_._208_._peg_._769

Genes: 47715_._208_._peg_._2231, 47715_._208_._peg_._302, 47715_._208_._peg_._431, 47715_._208_._peg_._1251, 47715_._208_._peg_._1267, 47715_._208_._peg_._418, 47715_._208_._peg_._1739, 47715_._208_._peg_._419, 47715_._208_._peg_._230, 47715_._208_._peg_._432, 47715_._208_._peg_._2578, 47715_._208_._peg_._2579, 47715_._208_._peg_._330, 47715_._208_._peg_._2876, 47715_._208_._peg_._2702, 47715_._208_._peg_._828, 47715_._208_._peg_._434, 47715_._208_._peg_._433, 47715_._208_._peg_._1082, 47715_._208_._peg_._1421, 47715_._208_._peg_._1564, 47715_._208_._peg_._1626, 47715_._208_._peg_._1814, 47715_._208_._peg_._2071, 47715_._208_._peg_._2119, 47715_._208_._peg_._2219, 47715_._208_._peg_._2351, 47715_._208_._peg_._2425, 47715_._208_._peg_._2687, 47715_._208_._peg_._350, 47715_._208_._peg_._445, 47715_._208_._peg_._52, 47715_._208_._peg_._769, 47715_._208_._peg_._420, 47715_._208_._peg_._1612, 47715_._208_._peg_._415